AGORA2 Streptococcus agalactiae BSU252: Propanoate metabolism
Organism: Streptococcus agalactiae BSU252
10 reactions and 18 genes.

1. 2-Hydroxybutyrate:NAD+ Oxidoreductase, EC 1.1.1.27
   2-Hydroxybutyrate + NAD+ ⇌ 2-Oxobutanoate + H+ + NADH  (cytosol)
   Genes: SAG0092_RS112310 or SAG0092_RS116575 or WP_000197060.1 or QOR44_RS04470 [WP_000127487.1]

2. 2-Oxobutanoate formate lyase, EC 2.3.1.54
   2-Oxobutanoate + CoA → Formate + Propanoyl-CoA  (cytosol)
   Genes: SAG0092_RS116015 or SAG0092_RS119455

3. Propanoyl-CoA:acetyl-CoA C-acyltransferase
   choloyl-CoA(4-) + Propanoyl-CoA ⇌ 3alpha,7alpha,12alpha-trihydroxy-24-oxo-5beta-cholestan-26-oyl-CoA(4-) + CoA  (cytosol)
   Genes: WP_000136506.1

4. Phosphate acetyltransferase, EC 2.3.1.8
   phosphate + Propanoyl-CoA → CoA + Propanoyl phosphate  (cytosol)
   Genes: WP_032455382.1 or SAG0092_RS111050

5. Propionate kinase, EC 2.7.2.1
   ADP + Propanoyl phosphate ⇌ ATP + Propionate  (cytosol)
   Genes: WP_000047534.1 or SAG0092_RS118435

6. S 2 Methyl 3 oxopropanoyl CoA pyruvate carboxyltransferase
   (S)-methylmalonyl-CoA(5-) + Pyruvate ⇌ Oxaloacetate + Propanoyl-CoA  (cytosol)
   Genes: SAG0092_RS110830 or QOR44_RS05235 [WP_001016471.1]

7. Malonyl CoA pyruvate carboxytransferase
   Malonyl-CoA + Pyruvate ⇌ Acetyl-CoA + Oxaloacetate  (cytosol)
   Genes: QOR44_RS05235 [WP_001016471.1] or SAG0092_RS110830

8. Acetoacetyl Coenzyme A:Acetate Coa-Transferase, EC 6.2.1.16
   Acetoacetate + ATP + CoA → Acetoacetyl-CoA + AMP + Diphosphate  (cytosol)
   Genes: unknown gene and (WP_000894040.1 or SAG0092_RS113550)

9. ATP:branched-chain-fatty-acid 1-phosphotransferase
   ATP + H+ + Isobutyrate, 2-Methylpropanoate ⇌ 2-Methylpropanoyl phosphate + ADP  (cytosol)
   Genes: QOR44_RS01920 [WP_000869695.1]

10. 3-Oxopropanoate:NADP+ oxidoreductase (decarboxylating, CoA-acetylating)
   CoA + 3-oxopropanoate + NADP+ ⇌ H+ + Malonyl-CoA + NADPH  (cytosol)
   Genes: WP_000542448.1 or SAG0092_RS110865

Genes: SAG0092_RS112310, SAG0092_RS116575, WP_000197060.1, QOR44_RS04470, WP_000894040.1, SAG0092_RS113550, QOR44_RS01920, QOR44_RS05235, SAG0092_RS110830, WP_000542448.1, SAG0092_RS110865, SAG0092_RS116015, SAG0092_RS119455, WP_000047534.1, SAG0092_RS118435, WP_000136506.1, WP_032455382.1, SAG0092_RS111050